lane122s000535_bin.1.p (franciscozorrilla/soil_auxo): Lipids
Organism: an organism or community that the file does not name
11 reactions and 6 genes.
The model file names no subsystems; reactions are grouped by the subsystem or pathway that their identifiers have in BiGG, VMH, KEGG or MetaCyc, so a group may be only a fragment of its pathway.

1. Acetyl CoA C acyltransferase  decanoyl CoA, EC 2.3.1.16
   Acetyl-CoA + Decanoyl CoA <=> 3-Oxododecanoyl-CoA + CoA  (cytosol)

2. Acetyl CoA C acyltransferase  dodecanoyl CoA
   Acetyl-CoA + Dodecanoyl CoA n C120CoA <=> 3-Oxotetradecanoyl-CoA + CoA  (cytosol)

3. Acyl CoA dehydrogenase  2 methylbutnoyl CoA, EC 1.3.99.2
   2 2-Methylbutanoyl-CoA + O2 => 2 Trans-2-Methylbut-2-enoyl-CoA + 2 H2O  (cytosol)
   Genes: NODE_12_length_130056_cov_136_858723_61 or NODE_13_length_119943_cov_145_976916_107

4. Acyl CoA dehydrogenase  decanoyl CoA, EC 1.3.99.3
   Decanoyl CoA + NAD+ <=> Trans-Dec-2-enoyl-CoA + H+ + NADH  (cytosol)
   Genes: NODE_18_length_72075_cov_153_444568_24

5. Acyl CoA dehydrogenase  dodecanoyl CoA
   Dodecanoyl CoA n C120CoA + NAD+ <=> H+ + NADH + Trans Dodec 2 enoyl CoA  (cytosol)
   Genes: NODE_18_length_72075_cov_153_444568_24

6. 3 hydroxyacyl CoA dehydratase  3 hydroxydodecanoyl CoA, EC 4.2.1.17, 4.2.1.74
   (S)-3-Hydroxydodecanoyl-CoA <=> H2O + Trans Dodec 2 enoyl CoA  (cytosol)
   Genes: NODE_3_length_388158_cov_155_251432_311

7. Acyl-CoA dehydrogenase (hexadecanoyl-CoA)
   NAD+ + Palmitoyl-CoA (n-C16:0CoA) <=> H+ + Trans-Hexadec-2-enoyl-CoA + NADH  (cytosol)
   Genes: NODE_18_length_72075_cov_153_444568_24

8. Enoyl CoA hydratase  bacterial, EC 4.2.1.17
   2-Methylprop-2-enoyl-CoA + H2O + H+ <=> S 3 Hydroxyisobutyryl CoA C25H38N7O18P3S  (cytosol)
   Genes: NODE_3_length_388158_cov_155_251432_311

9. 3 hydroxyacyl CoA dehydrogenase  acetoacetyl CoA, EC 1.1.1.35
   Acetoacetyl-CoA + H+ + NADH <=> S 3 Hydroxybutyryl CoA + NAD+  (cytosol)
   Genes: NODE_3_length_388158_cov_155_251432_310

10. 3 hydroxyacyl CoA dehydratase  3 hydroxybutanoyl CoA, EC 4.2.1.150, 4.2.1.17, 4.2.1.55
   S 3 Hydroxybutyryl CoA <=> Crotonoyl-CoA + H2O  (cytosol)
   Genes: NODE_3_length_388158_cov_155_251432_311

11. B-ketoacyl synthetase (n-C14:0), EC 2.3.1.41
   Acetyl-CoA + 17 H+ + 6 Malonyl CoA + 12 NADPH => 6 CO2 + 7 CoA + 5 H2O + 12 NADP+ + Tetradecanoate (n-C14:0)  (cytosol)
   Genes: NODE_19_length_66816_cov_163_165316_56